P3_D2 (Mvgnu/glyclact): Citric Acid Cycle
Organism: an organism or community that the file does not name
18 reactions and 21 genes.
The model file names no subsystems; reactions are grouped by the subsystem or pathway that their identifiers have in BiGG, VMH, KEGG or MetaCyc, so a group may be only a fragment of its pathway.

reaction | equation | compartment | EC | gene rule | PMID
ACONTb: Aconitase (half-reaction B, Isocitrate hydro-lyase) | Cis-Aconitate + H2O <-> Isocitrate | cytosol | 4.2.1.3 | - | -
ACONT: Aconitate hydratase | Citrate <-> Isocitrate | cytosol | 4.2.1.3 | HCFLCFEL_03528 | -
ICDHyr: Isocitrate dehydrogenase (NADP) | Isocitrate + NADP+ <-> 2-Oxoglutarate + CO2 + NADPH | cytosol | 1.1.1.42 | HCFLCFEL_02872 | -
AKGDH: 2-Oxogluterate dehydrogenase | 2-Oxoglutarate + CoA + NAD+ -> CO2 + NADH + Succinyl-CoA | cytosol | 1.2.1.52, 1.2.4.2, 1.8.1.4, 2.3.1.61 | HCFLCFEL_00187 or HCFLCFEL_00374 | -
SUCOAS: Succinyl-CoA synthetase (ADP-forming) | ATP + CoA + Succinate <-> ADP + Phosphate + Succinyl-CoA | cytosol | 6.2.1.5 | HCFLCFEL_02894 and HCFLCFEL_02895 | -
KGD2: MNXR84838 | 2-Oxoglutarate + CoA + 2 Oxidized ferredoxin -> CO2 + 2 Reduced ferredoxin + H+ + Succinyl-CoA | cytosol | - | HCFLCFEL_02766 | -
OXGDC: 2 oxoglutarate decarboxylase | 2-Oxoglutarate + H+ -> CO2 + Succinic semialdehyde | cytosol | 4.1.1.71 | HCFLCFEL_01796 or HCFLCFEL_02766 | -
AKGDb: Oxoglutarate dehydrogenase (dihydrolipoamide S-succinyltransferase) | CoA + S Succinyldihydrolipoamide -> Dihydrolipoamide + Succinyl-CoA | cytosol | 2.3.1.61 | HCFLCFEL_03504 | -
FRD | FADH2 + Fumarate -> FAD + Succinate | cytosol | 1.3.5.1 | HCFLCFEL_03162 and HCFLCFEL_03163 and HCFLCFEL_03164 and HCFLCFEL_03165 | -
FRD3: Fumarate reductase | 2-Demethylmenaquinol 8 + Fumarate -> 2-Demethylmenaquinone 8 + Succinate | cytosol | 1.3.99.1 | (HCFLCFEL_03163 and HCFLCFEL_03164 and HCFLCFEL_03165) or (HCFLCFEL_01377 and HCFLCFEL_03163 and HCFLCFEL_03164 and HCFLCFEL_03165) or (HCFLCFEL_03162 and HCFLCFEL_03163 and HCFLCFEL_03164 and HCFLCFEL_03165) | -
FUM: Fumarase | Fumarate + H2O <-> L-Malate | cytosol | 4.2.1.2 | HCFLCFEL_02704 or HCFLCFEL_03731 | -
MDH: Malate dehydrogenase | L-Malate + NAD+ <-> H+ + NADH + Oxaloacetate | cytosol | 1.1.1.299, 1.1.1.37 | HCFLCFEL_01689 or HCFLCFEL_02921 | -
CS: Citrate synthase | Acetyl-CoA + H2O + Oxaloacetate -> Citrate + CoA + H+ | cytosol | 2.3.3.1, 2.3.3.16, 2.3.3.3 | HCFLCFEL_03786 | -
CITL: Citrate lyase | Citrate -> Acetate + Oxaloacetate | cytosol | 4.1.3.6 | HCFLCFEL_00926 | -
MDH2: Malate dehydrogenase (ubiquinone 8 as acceptor) | L-Malate + Ubiquinone-8 -> Oxaloacetate + Ubiquinol-8 | cytosol | - | HCFLCFEL_01969 | -
MDH3: Malate dehydrogenase (menaquinone 8 as acceptor) | L-Malate + Menaquinone 8 -> Menaquinol 8 + Oxaloacetate | cytosol | - | HCFLCFEL_01969 | -
FRD2: Fumarate reductase | Fumarate + Menaquinol 8 -> Menaquinone 8 + Succinate | cytosol | - | (HCFLCFEL_03163 and HCFLCFEL_03164 and HCFLCFEL_03165) or (HCFLCFEL_01377 and HCFLCFEL_03163 and HCFLCFEL_03164 and HCFLCFEL_03165) or (HCFLCFEL_03162 and HCFLCFEL_03163 and HCFLCFEL_03164 and HCFLCFEL_03165) | -
SUCD1: Succinate dehydrogenase | FADH2 + Fumarate -> FAD + Succinate | cytosol | 1.3.5.1 | HCFLCFEL_01377 or (HCFLCFEL_03162 and HCFLCFEL_03163 and HCFLCFEL_03164 and HCFLCFEL_03165) | -

Genes: HCFLCFEL_03528, HCFLCFEL_00187, HCFLCFEL_00374, HCFLCFEL_03504, HCFLCFEL_00926, HCFLCFEL_03786, HCFLCFEL_03162, HCFLCFEL_03163, HCFLCFEL_03164, HCFLCFEL_03165, HCFLCFEL_01377, HCFLCFEL_02704, HCFLCFEL_03731, HCFLCFEL_02872, HCFLCFEL_02766, HCFLCFEL_01689, HCFLCFEL_02921, HCFLCFEL_01969, HCFLCFEL_01796, HCFLCFEL_02894, HCFLCFEL_02895